One subsystem of 907262.3 (emmamglass/bacterialvaginosis_interactions), a genome-scale metabolic model of Gardnerella vaginalis 41V: 4 reactions and 5 genes.
The model file names no subsystems; reactions are grouped by the subsystem or pathway that their identifiers have in BiGG, VMH, KEGG or MetaCyc, so a group may be only a fragment of its pathway.
Identifiers like mtv:RVBD_0781 are KEGG genes, often of other species, which seem to stand in for this genome's matching genes.

- L-Dopa + O2 -> 4-(L-Alanin-3-yl)-2-hydroxy-cis,cis-muconate 6-semialdehyde + H+ in the cytosol. 3,4-Dihydroxy-L-Phenylalanine:Oxygen 4,5-Oxidoreductase (Recyclizing) (EC 1.13.11.-, 1.13.11.29), encoded by mtv:RVBD_0781.
- p-hydroxyphenylpyruvate -> 4-Hydroxy-enol-phenylpyruvate in the cytosol. 3-(4-Hydroxyphenyl)pyruvate keto-enol-isomerase (EC 5.3.2.1), encoded by nop:Nos7524_1812.
- 3-Fumarylpyruvate + H2O -> Pyruvate + H+ + Fumarate in the cytosol. 3-Fumarylpyruvate Fumarylhydrolase (EC 3.7.1.-, 3.7.1.20, 3.7.1.5), encoded by nsl:BOX37_19980.
- 3,4-Dihydroxymandelaldehyde + NADH + H+ <-> 3,4-Dihydroxyphenylethyleneglycol + NAD in the cytosol. 3,4-Dihydroxyphenylglycolaldehyde Reductase (EC 1.1.1.1), encoded by gvh:HMPREF9231_0240 or gvg:HMPREF0421_20841.

Subsystem: Tyrosine metabolism